One subsystem of iJO1366 (lolmomarchal/BMI_206_project), a genome-scale metabolic model of Escherichia coli str. K-12 substr. MG1655: 10 reactions and 9 genes.

- ATP(4-) + D-ribofuranose 5-phosphate(2-) <-> adenosine 5'-monophosphate(2-) + hydron + 5-O-phosphonato-alpha-D-ribofuranosyl diphosphate(5-) in the cytoplasm. phosphoribosylpyrophosphate synthetase (EC 2.7.6.1), encoded by prs. Rhea 15609.
- ATP(4-) + 5-O-phosphonato-alpha-D-ribofuranosyl diphosphate(5-) -> diphosphate(3-) + 1-(5-phospho-beta-D-ribosyl)-ATP(6-) in the cytoplasm. ATP phosphoribosyltransferase (EC 2.4.2.17), encoded by hisG. Rhea 18473.
- water + 1-(5-phospho-beta-D-ribosyl)-ATP(6-) -> hydron + diphosphate(3-) + 1-(5-phosphonato-beta-D-ribosyl)-5'-AMP(4-) in the cytoplasm. phosphoribosyl-ATP pyrophosphatase (EC 3.6.1.31), encoded by hisI. Rhea 22828.
- water + 1-(5-phosphonato-beta-D-ribosyl)-5'-AMP(4-) -> 1-(5-phospho-beta-D-ribosyl)-5-[(5-phospho-beta-D-ribosylamino)methylideneamino]imidazole-4-carboxamide(4-) in the cytoplasm. phosphoribosyl-AMP cyclohydrolase (EC 3.5.4.19), encoded by hisI. Rhea 20049.
- 1-(5-phospho-beta-D-ribosyl)-5-[(5-phospho-beta-D-ribosylamino)methylideneamino]imidazole-4-carboxamide(4-) <-> 5-[(5-phospho-1-deoxy-D-ribulos-1-ylimino)methylamino]-1-(5-phospho-beta-D-ribosyl)imidazole-4-carboxamide(4-) in the cytoplasm. 1-(5-phosphoribosyl)-5-[(5-phosphoribosylamino)methylideneamino)imidazole-4-carboxamide isomerase (EC 5.3.1.16), encoded by hisA. Rhea 15469.
- L-glutamine + 5-[(5-phospho-1-deoxy-D-ribulos-1-ylimino)methylamino]-1-(5-phospho-beta-D-ribosyl)imidazole-4-carboxamide(4-) -> 5-amino-1-(5-phospho-D-ribosyl)imidazole-4-carboxamide(2-) + D-erythro-1-(imidazol-4-yl)glycerol 3-phosphate(2-) + L-glutamate(1-) + hydron in the cytoplasm. Imidazole-glycerol-3-phosphate synthase (EC 2.4.2.-, 4.1.3.-, 4.3.2.), encoded by hisH and hisF. Rhea 24793.
- D-erythro-1-(imidazol-4-yl)glycerol 3-phosphate(2-) -> water + 3-(imidazol-4-yl)-2-oxopropyl phosphate(2-) in the cytoplasm. imidazoleglycerol-phosphate dehydratase (EC 4.2.1.19), encoded by hisB. Rhea 11040.
- L-glutamate(1-) + 3-(imidazol-4-yl)-2-oxopropyl phosphate(2-) -> 2-oxoglutarate(2-) + L-histidinol phosphate(1-) in the cytoplasm. histidinol-phosphate transaminase (EC 2.6.1.9), encoded by hisC. Rhea 23744.
- water + L-histidinol phosphate(1-) -> L-histidinol(1+) + hydrogenphosphate in the cytoplasm. histidinol-phosphatase (EC 3.1.3.15), encoded by hisB. Rhea 14465.
- water + L-histidinol(1+) + 2 NAD(1-) -> 3 hydron + L-histidine zwitterion + 2 NADH(2-) in the cytoplasm. histidinol dehydrogenase (EC 1.1.1.23), encoded by hisD. Rhea 20641.

Subsystem: Histidine Metabolism